eciCW773-basic (HanhanXioyoge/ECOMAP): Exchange and demand reactions
Organism: Corynebacterium glutamicum ATCC 13032
164 reactions.

Boundary reactions, extracellular space, leaves the system: meso-2,6-Diaminoheptanedioate; 3'-AMP; 3'-cmp; 3'-GMP; 3'-UMP; 4-Aminobutanoate; Acetate; Acetaldehyde; N-Acetyl-D-glucosamine 1-phosphate; N-Acetyl-D-glucosamine; N-Acetyl-D-mannosamine; O-Acetyl-L-serine; Adenine; Adenosine; 2-Oxoglutarate; beta-Alanine; L-Alanine; D-Alanine; D-Alanyl-D-alanine; AMP; L-Arginine; L-Asparagine; L-Aspartate; Cys-Gly; Citrate; CMP; Cu+; Hydrogen cyanide; L-Cysteine; Cytidine; Deoxyadenosine; dAMP; dCMP; Deoxycytidine; dGMP; Deoxyguanosine; Dihydroxyacetone; dIMP; Deoxyinosine; Dimethyl sulfide; Dimethyl sulfoxide; dTMP; dUMP; Deoxyuridine; Ethanolamine; Ethanol; D-Fructose 6-phosphate; Formate; D-Fructose; D-Fructuronate; Fumarate; D-Glucose 1-phosphate; sn-Glycero-3-phosphoethanolamine; Glycerophosphoglycerol; sn-Glycero-3-phospho-1-inositol; Glycerophosphoserine; D-Glucose 6-phosphate; alpha-D-Galactose 1-phosphate; D-Glucosamine 6-phosphate; D-Glucosamine; D-Gluconate; D-Glucuronate 1-phosphate; D-Glucuronate; L-Glutamine; L-Glutamate; Glycine; D-Glyceraldehyde; Glycerol 3-phosphate; (R)-Glycerate; Glycerol; GMP; Guanosine; Reduced glutathione; Guanine; H2; Hydrogen sulfide; H+; L-Histidine; L-Homoserine; Hypoxanthine; L-Isoleucine; IMP; Indole; Myo-Inositol; Inosine; D-Lactate; L-Lactate; L-Leucine; L-Lysine; L-Malate; Maltose; D-Mannose 6-phosphate; D-Mannose; L-Methionine; D-Mannitol; Nitrous oxide; Nicotinate; NMN; Nitrite; Nitrate; Nitric oxide; Superoxide anion; Ornithine; Orotate; L-Phenylalanine; Protoheme; (R)-Pantothenate; Propionate (n-C3:0); Phosphonate; L-Proline; L-Prolinylglycine; Pyridoxal; Pyruvate; D-Ribose; D-Sorbitol; L-Serine; Shikimate; Sulfite; Succinate; Sucrose; Thiocyanate; L-Threonine; Thymidine; trimethylamine; Trimethylamine N-oxide; Trehalose; L-Tryptophan; Thiosulfate; L-Tyrosine; UDP-N-acetyl-D-glucosamine; UDPglucose; UDPgalactose; UDP-D-glucuronate; UMP; Uracil; Urea; Uridine; L-Valine; Xanthine; Xanthosine 5'-phosphate; Xanthosine; D-Xylose.

Boundary reactions, extracellular space, both ways: Biotin; Calcium; Chloride; CO2; Co2+; Cu2+; D-Glucose; H2O; potassium; magnesium; Mn2+; Sodium; Ammonium; nickel; O2; Phosphate; Sulfate; Zinc.

Boundary reactions, cytosol, leaves the system: Biomass: total.

Boundary reactions, extracellular space, enters the system: Fe2+; Fe3+.

Boundary reactions, cytosol, enters the system: prot_pool.